Exchange and demand reactions in Slackia heliotrinireducens DSM 20476
Subsystem of KBase model GCF_000023885.1, a genome-scale metabolic model of Slackia heliotrinireducens DSM 20476. It holds 83 reactions.

Boundary reactions, extracellular space, leaves the system: Arsenate; Gly-Gln; CO2; Vitamin B12r; L-Arginine; Gly-Tyr; Gly-Phe; Riboflavin; ARSENOBETAINE; Ornithine; ala-L-asp-L; BET; Gly-Cys; Gly-Leu; ala-L-glu-L; Thiamin; Nitrate; D-Methionine; Salicin; Sorbitol; Dulcose; D-Mannose; Hg2+; gly-glu-L; PAN; D-Mannitol; Sucrose; met-L-ala-L; L-Lactate; Maltose; 2-Oxoglutarate; gly-asn-L; Nitrite; HYXN; L-methionine R-oxide; Ala-His; Ursin; Gly-Met; Cys-Gly; Formate; ala-L-Thr-L; L-Malate; BIOT; Ala-Gln; Cd2+; Arsenite; Cbl; L-alanylglycine; Ala-Leu; gly-pro-L; L-Methionine S-oxide; L-Glutamate; GLUM; PPi; L-Histidine; Pb; N-Acetyl-D-glucosamine; gly-asp-L; L-Methionine; L-Proline; TRHL; Vitamin B12; D-Fructose.
Boundary reactions, extracellular space, both ways: Fe2+; Co2+; Zn2+; Mg; Cl-; Mn2+; fe3; D-Glucose; NH3; Na+; Phosphate; Ca2+; K+; O2; H+; H2O; Cu2+; Sulfate.
Boundary reactions, cytosol, leaves the system: glycogen(n-1); Biomass.